Exchange/demand reaction in Peptostreptococcus anaerobius DSM 2949
Subsystem of AGORA 1.03 Peptostreptococcus anaerobius DSM 2949, a genome-scale metabolic model of Peptostreptococcus anaerobius DSM 2949. It holds 144 reactions and 109 genes.

1. Demand for ATP, Cytosolic
   ATP + H2O → ADP + H+ + phosphate  (cytosol)

2. DNA replication
   → DNA replication  (cytosol)
   Genes: g.29656.CDS.266 and (g.29656.CDS.1204 or g.29656.CDS.267) and g.29656.CDS.1738 and unknown gene and g.29656.CDS.232 and g.29656.CDS.291 and g.29656.CDS.875 and g.29656.CDS.225 and unknown genes and g.29656.CDS.603 and g.29656.CDS.687 and g.29656.CDS.201 and g.29656.CDS.1902 and g.29656.CDS.1384 and g.29656.CDS.80 and (g.29656.CDS.213 or g.29656.CDS.1133 or g.29656.CDS.1519 or g.29656.CDS.245 or g.29656.CDS.43) and unknown gene and g.29656.CDS.680 and (g.29656.CDS.729 or g.29656.CDS.1332) and g.29656.CDS.91 and g.29656.CDS.706 and g.29656.CDS.1345

3. Protein biosynthesis
   → Protein biosynthesis  (cytosol)
   Genes: g.29656.CDS.1323 and g.29656.CDS.299 and g.29656.CDS.1282 and unknown gene and g.29656.CDS.1686 and g.29656.CDS.1552 and g.29656.CDS.560 and g.29656.CDS.1198 and g.29656.CDS.663 and g.29656.CDS.1609 and g.29656.CDS.517 and g.29656.CDS.1544 and g.29656.CDS.561 and g.29656.CDS.1207 and unknown gene and g.29656.CDS.1939 and g.29656.CDS.639 and g.29656.CDS.1538 and g.29656.CDS.887 and g.29656.CDS.364 and g.29656.CDS.1178 and g.29656.CDS.841 and g.29656.CDS.1138 and g.29656.CDS.1386 and g.29656.CDS.1748 and g.29656.CDS.525 and g.29656.CDS.1084 and g.29656.CDS.1860 and g.29656.CDS.1236 and g.29656.CDS.1585 and g.29656.CDS.1227 and g.29656.CDS.1187 and g.29656.CDS.1518 and g.29656.CDS.1454 and g.29656.CDS.1579 and g.29656.CDS.672 and g.29656.CDS.1779 and g.29656.CDS.963 and g.29656.CDS.54 and g.29656.CDS.1025 and g.29656.CDS.1449 and g.29656.CDS.13 and g.29656.CDS.1889 and g.29656.CDS.1123 and g.29656.CDS.153 and g.29656.CDS.1087 and g.29656.CDS.1665 and unknown gene and g.29656.CDS.1758 and g.29656.CDS.1182 and g.29656.CDS.778 and g.29656.CDS.862 and g.29656.CDS.1160 and g.29656.CDS.1078 and g.29656.CDS.1029 and g.29656.CDS.1651 and g.29656.CDS.1136 and g.29656.CDS.693 and g.29656.CDS.359 and g.29656.CDS.1856 and g.29656.CDS.329 and g.29656.CDS.324 and g.29656.CDS.214 and g.29656.CDS.415 and g.29656.CDS.1740 and g.29656.CDS.1679 and g.29656.CDS.1126 and g.29656.CDS.1605 and g.29656.CDS.1786 and g.29656.CDS.1703 and g.29656.CDS.202 and g.29656.CDS.321 and g.29656.CDS.1024 and g.29656.CDS.1105 and g.29656.CDS.1746 and g.29656.CDS.1476 and g.29656.CDS.1480

4. RNA transcription
   → RNA transcription  (cytosol)
   Genes: g.29656.CDS.381 and g.29656.CDS.622 and g.29656.CDS.1548 and unknown gene and g.29656.CDS.1809 and g.29656.CDS.1937 and g.29656.CDS.1252 and unknown gene and g.29656.CDS.1545 and g.29656.CDS.1410 and unknown gene and g.29656.CDS.1624 and g.29656.CDS.1790

Boundary reactions, cytosol, leaves the system: 5-Methylthio-D-ribose; L-homocysteine.

Boundary reactions, cytosol, both ways: 4,5-dihydroxy-2,3-pentanedione; Produced biomass; Peptidoglycan polymer (n-1 subunits).

Boundary reactions, extracellular space, both ways: 1,2-Diacyl-sn-glycerol (dioctadecanoyl, n-C18:0); meso-2,6-Diaminoheptanedioate; 2-Demethylmenaquinone 8; 2-Oxobutanoate; 4-hydroxybenzoate; acetate; acetaldehyde; N-acetyl-D-glucosamine; Adenine; Adenosine; L-alanine; L-alanyl-L-aspartate; L-alanyl-L-glutamine; L-alanyl-L-glutamate; L-alanylglycine; L-alanyl-L-histidine; L-alanyl-L-leucine; L-alanyl-L-threonine; AMP; L-arabinose; Arbutin; L-argininium(1+); L-asparagine; L-aspartate(1-); Biotin; butyrate; calcium(2+); Cadmium; L-cysteinylglycine; Choline; Choline sulfate; Chloride; carbon dioxide; Co2+; L-Carnitine; chromate; cytosine; Cu2+; L-cysteine; Cytidine; 2-deoxyadenosine; Deoxycytidine; Deoxyguanosine; Deoxyinosine; Deoxyuridine; ethanol; Fe2+; Fe3+; Folate; Formate; D-Fructose; galactitol; D-Glucosamine; glycolaldehyde; D-glucose; L-glutamine; L-glutamate(1-); Glycine; Glycyl-L-asparagine; Glycyl-L-aspartate; Glycerol; Gly-Cys; Glycyl-L-glutamine; Glycyl-L-glutamate; Glycylleucine; Glycyl-L-methionine; Glycylphenylalanine; Glycylproline; Glycyl-L-tyrosine; Guanine; proton; Water; Hg2+; L-histidine; Hypoxanthine; L-isoleucine; Inosine; Isobutyrate, 2-Methylpropanoate; potassium; (R)-lactate; L-leucine; L-lysinium(1+); Maltose; Maltohexaose; maltotriose; D-Mannose; D-Methionine; L-methionine; L-methionyl-L-alanine; L-methionine-R-sulfoxide; L-Methionine Sulfoxide; magnesium; Mn2+; D-Mannitol; Menaquinone 8; Sodium; Nicotinate; Ammonium; Nitrite; Nitrate; O2; Ornithine; Lead; L-phenylalanine; Protoheme; keto-phenylpyruvate; hydrogenphosphate; (R)-Pantothenate; propionate; L-proline; Putrescine; Pyridoxamine; Pyridoxal; Pyridoxine; Ubiquinone-8; Riboflavin; Salicin; D-glucitol; L-serine; Siroheme; sulfate; Spermidine; Succinate; Sucrose; Taurine; Thiamin; L-threonine; Thymidine; Trehalose; L-tryptophan; L-tyrosine; uracil; Uridine; L-valine; Zinc.

Genes: g.29656.CDS.266, g.29656.CDS.1204, g.29656.CDS.267, g.29656.CDS.1738, g.29656.CDS.232, g.29656.CDS.291, g.29656.CDS.875, g.29656.CDS.225, g.29656.CDS.603, g.29656.CDS.687, g.29656.CDS.201, g.29656.CDS.1902, g.29656.CDS.1384, g.29656.CDS.80, g.29656.CDS.213, g.29656.CDS.1133, g.29656.CDS.1519, g.29656.CDS.245, g.29656.CDS.43, g.29656.CDS.680, g.29656.CDS.729, g.29656.CDS.1332, g.29656.CDS.91, g.29656.CDS.706, g.29656.CDS.1345, g.29656.CDS.1323, g.29656.CDS.299, g.29656.CDS.1282, g.29656.CDS.1686, g.29656.CDS.1552, g.29656.CDS.560, g.29656.CDS.1198, g.29656.CDS.663, g.29656.CDS.1609, g.29656.CDS.517, g.29656.CDS.1544, g.29656.CDS.561, g.29656.CDS.1207, g.29656.CDS.1939, g.29656.CDS.639, g.29656.CDS.1538, g.29656.CDS.887, g.29656.CDS.364, g.29656.CDS.1178, g.29656.CDS.841, g.29656.CDS.1138, g.29656.CDS.1386, g.29656.CDS.1748, g.29656.CDS.525, g.29656.CDS.1084, g.29656.CDS.1860, g.29656.CDS.1236, g.29656.CDS.1585, g.29656.CDS.1227, g.29656.CDS.1187, g.29656.CDS.1518, g.29656.CDS.1454, g.29656.CDS.1579, g.29656.CDS.672, g.29656.CDS.1779, g.29656.CDS.963, g.29656.CDS.54, g.29656.CDS.1025, g.29656.CDS.1449, g.29656.CDS.13, g.29656.CDS.1889, g.29656.CDS.1123, g.29656.CDS.153, g.29656.CDS.1087, g.29656.CDS.1665, g.29656.CDS.1758, g.29656.CDS.1182, g.29656.CDS.778, g.29656.CDS.862, g.29656.CDS.1160, g.29656.CDS.1078, g.29656.CDS.1029, g.29656.CDS.1651, g.29656.CDS.1136, g.29656.CDS.693, g.29656.CDS.359, g.29656.CDS.1856, g.29656.CDS.329, g.29656.CDS.324, g.29656.CDS.214, g.29656.CDS.415, g.29656.CDS.1740, g.29656.CDS.1679, g.29656.CDS.1126, g.29656.CDS.1605, g.29656.CDS.1786, g.29656.CDS.1703, g.29656.CDS.202, g.29656.CDS.321, g.29656.CDS.1024, g.29656.CDS.1105, g.29656.CDS.1746, g.29656.CDS.1476, g.29656.CDS.1480, g.29656.CDS.381, g.29656.CDS.622, g.29656.CDS.1548, g.29656.CDS.1809, g.29656.CDS.1937, g.29656.CDS.1252, g.29656.CDS.1545, g.29656.CDS.1410, g.29656.CDS.1624, g.29656.CDS.1790